2702.487 (emmamglass/bacterialvaginosis_interactions): Nicotinate and nicotinamide metabolism
Organism: Gardnerella vaginalis
12 reactions and 13 genes.
The model file names no subsystems; reactions are grouped by the subsystem or pathway that their identifiers have in BiGG, VMH, KEGG or MetaCyc, so a group may be only a fragment of its pathway.
Gene identifiers with a prefix, such as gva:HMPREF0424_0680, appear to be sequence matches in KEGG and can belong to other species.

- ATP + NAD <=> NADP + ADP + H+ in the cytosol. Rxnbwi-19.X (EC 2.7.1.23), encoded by gva:HMPREF0424_0680.
- H2O + NAD => AMP + 2 H+ + Nicotinamide ribonucleotide in the cytosol. NAD diphosphatase (EC 3.6.1.22, 3.6.1.9), encoded by poc:NCTC13071_01717.
- Nicotinamide ribonucleotide + H2O <=> N-Ribosylnicotinamide + Phosphate in the cytosol. Nicotinamide ribonucleotide phosphohydrolase (EC 3.1.3.5), encoded by bana:BARAN1_0251.
- H2O + N-Ribosylnicotinamide => H+ + Nicotinamide + beta-D-Ribofuranose in the cytosol. N-ribosylnicotinamide ribohydrolase (EC 3.2.2.-, 3.2.2.1), encoded by gva:HMPREF0424_0319 or gva:HMPREF0424_0577.
- Nicotinamide + H2O <=> NH3 + Niacin in the cytosol. Nicotinamidase (EC 3.5.1.19, 3.5.1.4), encoded by tep:TepRe1_1603 or tch:CHITON_0757.
- Nicotinate ribonucleotide + PPi <=> Niacin + PRPP in the cytosol. Nicotinate Phosphoribosyltransferase (EC 2.4.2.11), encoded by aaxa:NCTC10138_01451 or gva:HMPREF0424_0330.
- H2O + Nicotinamide ribonucleotide <=> NH3 + Nicotinate ribonucleotide in the cytosol. Nicotinamide-D-ribonucleotide amidohydrolase (EC 3.5.1.42), encoded by gva:HMPREF0424_1022.
- H2O + Nicotinate ribonucleotide => Nicotinate D-ribonucleoside + Phosphate in the cytosol. Nicotinate D-ribonucleotide phosphohydrolase (EC 3.1.3.5), encoded by bana:BARAN1_0251.
- ATP + Nicotinate ribonucleotide => PPi + Deamido-NAD in the cytosol. Atp:Nicotinamide-Nucleotide Adenylyltransferase, Nucleus (EC 2.7.7.1, 2.7.7.18), encoded by gva:HMPREF0424_1016 or mul:MUL_3692.
- Deamido-NAD + H2O + ATP + L-Glutamine => NAD + PPi + AMP + L-Glutamate + 2 H+ in the cytosol. Nad(+) Synthase (Glutamine-Hydrolysing) (EC 6.3.5.1), encoded by gva:HMPREF0424_0887.
- H2O + Deamido-NAD <=> AMP + 2 H+ + Nicotinate ribonucleotide in the cytosol. Deamino-NAD+ nucleotidohydrolase (EC 3.6.1.22, 3.6.1.9), encoded by poc:NCTC13071_01717.
- ATP + Nicotinamide ribonucleotide <=> NAD + PPi in the cytosol. Atp:Nicotinamide-Nucleotide Adenylyltransferase, Nucleus (EC 2.7.7.1, 2.7.7.18), encoded by gva:HMPREF0424_1016 or mul:MUL_3692.

Genes: gva:HMPREF0424_0887, aaxa:NCTC10138_01451, gva:HMPREF0424_0330, tep:TepRe1_1603, tch:CHITON_0757, gva:HMPREF0424_0680, bana:BARAN1_0251, gva:HMPREF0424_0319, gva:HMPREF0424_0577, gva:HMPREF0424_1022, gva:HMPREF0424_1016, mul:MUL_3692, poc:NCTC13071_01717